Cardiolipin Biosynthesis CL(14:0/16:1(9Z)/16:1(11Z)/16:1(11Z)) (SMP0008288, PW009146)

Organism: Saccharomyces cerevisiae
Category: Metabolic

Summary
The biosynthesis of cardiolipin (CL) begins in the endoplasmic reticulum. Glycerone phosphate interacts with an NADPH resulting in the release of NADP and glycerol 3-phosphate. Glycerol 3-phosphate reacts with glycerol-3-phosphate O-acyltransferase resulting in the release of 1-acyl-sn-glycerol 3-phosphate (lysophosphatidic acid or LysoPA). The resulting compound reacts with an acyl-CoA via lysophosphatidate acyltransferase, resulting in the release of a phosphatidic acid (PA or 1,2-diacyl-sn-glycerol 3-phosphate). Phosphatidic acid is transported to the mitochondrial outer membrane. Once in, it gets transported into the mitochondrial inner membrane. The phosphatidic acid reacts with cytidine triphosphate through a phosphatidate cytidyltransferase resulting in the release of a CDP-diacylglycerol (CDP-DG). The resulting compound reacts with a glycerol 3-phosphate through a CDP-diacylglycerol-glycerol-3-phosphate 3-phosphatidyltransferase resulting in the release of cytidine monophosphate and phosphatidylglycerophosphate (PGP). PGP reacts with phosphatidylglycerophosphatase GEP4 resulting in the release of phosphatidylglycerol (PG). PG reacts with a CDP-DG through a cardiolipin synthase resulting in the release of CL and cytidine monophosphate. Cardiolipin remodelling begins with the removal of an acyl chain to form 1-monolysocardiolipin (1-MLCL) via the lipase Cld1p. This is followed by the enzyme Taz1p transferring an acyl chain from a phospholipid (e.g. phosphatidylcholine) to reform cardiolipin.

Proteins
Glycerol-3-phosphate O-acyltransferase 2 (GPT2, P36148); Glycerol-3-phosphate O-acyltransferase 1 (SCT1, P32784); acyl-CoA:lyso-phospholipid acyltransferase (ALE1, Q08548); Probable 1-acyl-sn-glycerol-3-phosphate acyltransferase (SLC1, P33333); Lipase 4 (TGL4, P36165); Lysophosphatidic acid:oleoyl-CoA acyltransferase 1 (LOA1, Q06508); Lipase 5 (TGL5, Q12043); CDP-diacylglycerol--glycerol-3-phosphate 3-phosphatidyltransferase (PGS1, P25578); Phosphatidate cytidylyltransferase, mitochondrial (TAM41, P53230); Phosphatidylglycerophosphatase GEP4, mitochondrial (GEP4, P38812); Protein UPS1, mitochondrial (UPS1, Q05776); Mitochondrial distribution and morphology protein 34 (MDM34, P53083); Phosphatidate cytidylyltransferase (CDS1, P38221); Mitochondrial distribution and morphology protein 35 (MDM35, O60200); Maintenance of mitochondrial morphology protein 1 (MMM1, P41800); Mitochondrial distribution and morphology protein 10 (MDM10, P18409); Mitochondrial distribution and morphology protein 12 (MDM12, Q92328); Cardiolipin synthase (CMP-forming) (CRD1, Q07560); lipase Cldp1 (CENPK1137D_3078, N1P9W4); transacylase Taz1p (CENPK1137D_1833, N1NWI7)

Metabolites
(2E)-Hexadecenoyl-CoA; 1-MLCL(0:0/16:0/16:0/16:0); 1-palmitoylglycerol 3-phosphate; 2-MLCL(16:0/16:0/16:0/0:0); CDP-DG(14:0/16:1(9Z)); CDP-DG(16:1(11Z)/16:1(11Z)); CL(14:0/16:1(9Z)/16:1(11Z)/16:1(11Z)); Coenzyme A; Cytidine monophosphate; Cytidine triphosphate; Glycerol 3-phosphate; Glycerone phosphate; Hydrogen Ion; NADP; NADPH; PA(14:0/16:1(9Z)); PG(14:0/16:1(9Z)); PGP(14:0/16:1(9Z)); Palmityl-CoA; Phosphate; Pyrophosphate; Water

Reactions
1. Hydrogen Ion + Glycerone phosphate + NADPH => NADP + Glycerol 3-phosphate
2. (2E)-Hexadecenoyl-CoA + Glycerol 3-phosphate => Coenzyme A + 1-palmitoylglycerol 3-phosphate; catalysed by Glycerol-3-phosphate O-acyltransferase (GPT2, SCT1)
3. Palmityl-CoA + 1-palmitoylglycerol 3-phosphate => Coenzyme A + PA(14:0/16:1(9Z)); catalysed by oleoyl-CoA: lysophosphatidate acyltransferase (LOA1, ALE1, TGL4, SLC1, TGL5)
4. Transport: PA(14:0/16:1(9Z)) [Mitochondrial Outer Membrane] => PA(14:0/16:1(9Z)) [Inner Membrane]; transporter: Ups1/Mdm35p heterodimer (UPS1, MDM35)
5. Transport: PA(14:0/16:1(9Z)) [Endoplasmic Reticulum] => PA(14:0/16:1(9Z)) [Mitochondrial Outer Membrane]; transporter: ERMES COMPLEX (MMM1, MDM12, MDM10, MDM34)
6. Cytidine triphosphate + Hydrogen Ion + PA(14:0/16:1(9Z)) => CDP-DG(14:0/16:1(9Z)) + Pyrophosphate; catalysed by Phosphatidate cytidylyltransferase (CDS1, TAM41); EC 2.7.7.41
7. CDP-DG(14:0/16:1(9Z)) + Glycerol 3-phosphate => Cytidine monophosphate + PGP(14:0/16:1(9Z)) + Hydrogen Ion; catalysed by CDP-diacylglycerol--glycerol-3-phosphate 3-phosphatidyltransferase (PGS1); EC 2.7.8.5
8. Water + PGP(14:0/16:1(9Z)) => PG(14:0/16:1(9Z)) + Phosphate; catalysed by Phosphatidylglycerophosphatase GEP4, mitochondrial (GEP4); EC 3.1.3.27
9. CDP-DG(16:1(11Z)/16:1(11Z)) + PG(14:0/16:1(9Z)) => Cytidine monophosphate + CL(14:0/16:1(9Z)/16:1(11Z)/16:1(11Z)) + Hydrogen Ion; catalysed by Cardiolipin synthase (CMP-forming) (CRD1); EC 2.7.8.41
10. CL(14:0/16:1(9Z)/16:1(11Z)/16:1(11Z)) => CL(14:0/16:1(9Z)/16:1(11Z)/16:1(11Z)) (the change is not specified)
11. CL(14:0/16:1(9Z)/16:1(11Z)/16:1(11Z)) => 1-MLCL(0:0/16:0/16:0/16:0); catalysed by lipase Cldp1 (CENPK1137D_3078)
12. 1-MLCL(0:0/16:0/16:0/16:0) => 2-MLCL(16:0/16:0/16:0/0:0)
13. 2-MLCL(16:0/16:0/16:0/0:0) => 2-MLCL(16:0/16:0/16:0/0:0) (the change is not specified)
14. 2-MLCL(16:0/16:0/16:0/0:0) => CL(14:0/16:1(9Z)/16:1(11Z)/16:1(11Z)); catalysed by transacylase Taz1p (CENPK1137D_1833)